AGORA2 Escherichia coli H252: genome-scale metabolic model of Escherichia coli H252 (version 2.01)
AGORA2 reconstructs the metabolism of human-associated microbes: drafts from KBase/ModelSEED refined with the DEMETER pipeline (Heinken et al. 2023, PMID 36658342).

The model has 3556 reactions, 3095 metabolites and 1440 genes. Metabolites by compartment: cytosol 1995, extracellular space 550, periplasm 550.

Subsystems (reactions, genes):
- Transport, periplasmatic: 1134, 0
- Exchange/demand reaction: 570, 113
- Glycerophospholipid metabolism: 204, 78
- Drug metabolism: 182, 4
- Fatty acid synthesis: 133, 15
- Nucleotide interconversion: 86, 78
- Arginine and proline metabolism: 47, 78
- Cell wall biosynthesis: 39, 38
- Reactions with no subsystem: 39, 18
- Glycolysis/gluconeogenesis: 38, 74
- Pyruvate metabolism: 34, 89
- Xenobiotics metabolism: 34, 43
- Valine, leucine, and isoleucine metabolism: 32, 37
- Pentose phosphate pathway: 31, 46
- Lipopolysaccharide biosynthesis: 31, 35
- Pentose and glucuronate interconversions: 30, 56
- Methionine and cysteine metabolism: 30, 42
- Folate metabolism: 29, 32
- Fructose and mannose metabolism: 29, 58
- Ubiquinone and other terpenoid-quinone biosynthesis: 27, 17
- Starch and sucrose metabolism: 26, 28
- Citric acid cycle: 24, 47
- Glycine, serine, alanine, and threonine metabolism: 24, 47
- Pyrimidine synthesis: 23, 22
- Lysine metabolism: 21, 26
- Fatty acid oxidation: 21, 22
- Aminosugar metabolism: 21, 35
- Flavonoid, isoflavonoid, and polyphenol metabolism: 21, 20
- Glyoxylate and dicarboxylate metabolism: 20, 41
- Vitamin B12 metabolism: 20, 14
- NAD metabolism: 20, 31
- Terpenoid backbone biosynthesis: 20, 17
- Biotin metabolism: 19, 12
- Phenylalanine metabolism: 19, 26
- Tryptophan metabolism: 18, 28
- Peptide metabolism: 18, 10
- Purine catabolism: 17, 28
- Pyrimidine catabolism: 16, 23
- Propanoate metabolism: 16, 34
- Miscellaneous: 16, 31
- Vitamin B2 metabolism: 16, 24
- Histidine metabolism: 16, 19
- Vitamin B6 metabolism: 15, 26
- Sulfur metabolism: 15, 22
- Thiamine metabolism: 15, 23
- Galactose metabolism: 15, 24
- CoA synthesis: 13, 11
- Purine synthesis: 13, 14
- Sphingolipid metabolism: 13, 8
- Glutathione metabolism: 12, 22
- Glutamate metabolism: 12, 23
- Alanine and aspartate metabolism: 12, 16
- Inositol phosphate metabolism: 11, 10
- Butanoate metabolism: 10, 13
- Heme synthesis: 9, 11
- Ascorbate and aldarate metabolism: 8, 11
- Tyrosine metabolism: 8, 21
- Beta-alanine metabolism: 8, 19
- Urea cycle: 8, 18
- N-glycan degradation: 8, 9
- Bile acid metabolism: 6, 2
- Nucleotide sugar metabolism: 6, 15
- Others: 6, 8
- Methane metabolism: 5, 6
- Plant polysaccharide degradation: 5, 4
- Cholesterol metabolism: 5, 6
- O-glycan degradation: 5, 3
- Unassigned: 5, 8
- Aminobenzoate degradation: 4, 6
- Nucleotide salvage pathway: 4, 6
- Phenylpropanoid biosynthesis: 4, 2
- Squalene and cholesterol synthesis: 4, 7
- Primary amine metabolism: 4, 5
- Geraniol degradation: 4, 9
- Nitrogen metabolism: 4, 4
- Vitamin A metabolism: 4, 17
- Zeatin biosynthesis: 3, 4
- Fluorobenzoate degradation: 3, 1
- Benzoate degradation: 3, 2
- Steroid metabolism: 3, 6
- Tetrahydrobiopterin metabolism: 3, 2
- Fatty acid biosynthesis: 3, 2
- Taurine and hypotaurine metabolism: 3, 9
- Selenoamino acid metabolism: 3, 5
- ROS detoxification: 3, 7
- Toluene degradation: 2, 3
- Atrazine degradation: 2, 2
- Oxidative phosphorylation: 2, 3
- Biosynthesis of siderophore group nonribosomal peptides: 2, 3
- Diterpenoid biosynthesis: 2, 1
- tRNA Charging: 2, 3
- Bile acid synthesis: 2, 15
- Histone phosphorylation: 2, 6
- Limonene and pinene degradation: 2, 3
- Naphthalene degradation: 2, 5
- CoA catabolism: 2, 3
- Isoquinoline alkaloid biosynthesis: 2, 2
- Carbon fixation pathways in prokaryotes: 1, 5
- Glycine, serine and threonine metabolism: 1, 1
- Ether lipid metabolism: 1, 1
- Transport, extracellular: 1, 0
- C5-branched dibasic acid metabolism: 1, 2
- Nicotine degradation: 1, 1
- Heparan sulfate degradation: 1, 2
- Glycosphingolipid metabolism: 1, 2
- Arachidonic acid metabolism: 1, 2
- D-Arginine and D-ornithine metabolism: 1, 2
- Cyanoamino acid metabolism: 1, 4
- Lipoate metabolism: 1, 1
- Phosphatidylinositol phosphate metabolism: 1, 1
- Carbon fixation in photosynthetic organisms: 1, 1